panMegasphaera_elsdenii (korem-lab/pymgpipe): Pentose and glucuronate interconversions
Organism: Megasphaera elsdenii
8 reactions and 8 genes.

reaction | equation | compartment | EC | gene rule | PMID
A5PISO: arabinose-5-phosphate isomerase | D-ribulose 5-phosphate(2-) <=> D-Arabinose 5-phosphate | cytosol | 5.3.1.13 | g.28311.CDS.209 | -
ABTOXy: L-arabinitol:NADP oxidoreductase | L-arabinitol + NADP+ <=> L-arabinose + H+ + NADPH | cytosol | - | g.28311.CDS.2084 | -
DDGLK: 2-dehydro-3-deoxygluconokinase | 2-Dehydro-3-deoxy-D-gluconate + ATP => 2-Dehydro-3-deoxy-D-gluconate 6-phosphate + ADP + H+ | cytosol | 2.7.1.178, 2.7.1.45 | g.28311.CDS.1876 | -
GUI1: glucuronate isomerase (D-glucuronate) | D-glucuronate <=> D-Fructuronate | cytosol | 5.3.1.12 | g.28311.CDS.1602 | -
GUI2: glucuronate isomerase (D-galacturonate) | D-Galacturonate <=> D-Tagaturonate | cytosol | 5.3.1.12 | g.28311.CDS.1602 | -
TAGURr: tagaturonate reductase | D-Altronate + NAD+ <=> H+ + NADH + D-Tagaturonate | cytosol | 1.1.1.58 | g.28311.CDS.1024 | -
RB5PE: L-ribulose-5-phosphate 3-epimerase | L-Ribulose 5-phosphate <=> L-Xylulose 5-phosphate | cytosol | - | 907.4.2093_38.peg | -
UDPGDr: UDPglucoseNAD+ oxidoreductase | H2O + 2 NAD+ + UDPglucose <=> 3 H+ + 2 NADH + UDP-D-glucuronate | cytosol | - | g.28311.CDS.2120 or g.28311.CDS.1134 | -